EMBL GEMs endosymbiont of Bathymodiolus septemdierum str Myojin knoll Myojin Knoll: Valine, leucine, and isoleucine metabolism
Organism: endosymbiont of Bathymodiolus septemdierum str Myojin knoll Myojin Knoll
15 reactions and 10 genes.
The model file names no subsystems; reactions are grouped by the subsystem or pathway that their identifiers have in BiGG, VMH, KEGG or MetaCyc, so a group may be only a fragment of its pathway.

- H+ + 2 Pyruvate -> (S)-2-Acetolactate + CO2 in the cytosol. Acetolactate synthase (EC 2.2.1.6), encoded by WP_066043854.1 and WP_066043857.1.
- (R)-2,3-Dihydroxy-3-methylbutanoate + NADP+ <-> (S)-2-Acetolactate + H+ + NADPH in the cytosol. Ketol-acid reductoisomerase (2,3-dihydroxy-3-methylbutanoate) (EC 1.1.1.86), encoded by WP_066043859.1.
- (R)-2,3-Dihydroxy-3-methylbutanoate -> 3-Methyl-2-oxobutanoate + H2O in the cytosol. Dihydroxy-acid dehydratase (2,3-dihydroxy-3-methylbutanoate) (EC 4.2.1.9), encoded by WP_066044698.1.
- 3-Methyl-2-oxobutanoate + Acetyl-CoA + H2O -> 3-Carboxy-3-hydroxy-4-methylpentanoate + CoA + H+ in the cytosol. 2-isopropylmalate synthase (EC 2.3.3.13), encoded by WP_066043866.1.
- 2-Isopropylmaleate + H2O <-> 3-Carboxy-3-hydroxy-4-methylpentanoate in the cytosol. 2-isopropylmalate hydratase (EC 4.2.1.33), encoded by WP_066044788.1 or (WP_066044788.1 and WP_066044790.1).
- 2-Oxoglutarate + L-Valine <-> 3-Methyl-2-oxobutanoate + L-Glutamate in the cytosol. Valine transaminase (EC 2.6.1.6), encoded by WP_066044477.1.
- 2-Oxoglutarate + L-Isoleucine <-> (S)-3-Methyl-2-oxopentanoate + L-Glutamate in the cytosol. Isoleucine transaminase (EC 2.6.1.42), encoded by WP_066044477.1.
- 4-Methyl-2-oxopentanoate + L-Glutamate -> 2-Oxoglutarate + L-Leucine in the cytosol. Leucine transaminase (irreversible) (EC 2.6.1.67), encoded by WP_066044477.1.
- 3-Carboxy-2-hydroxy-4-methylpentanoate + NAD+ -> 3-Carboxy-4-methyl-2-oxopentanoate + H+ + NADH in the cytosol. 3-isopropylmalate dehydrogenase (EC 1.1.1.85), encoded by WP_066045550.1.
- 3-Carboxy-4-methyl-2-oxopentanoate + H+ -> 4-Methyl-2-oxopentanoate + CO2 in the cytosol. 2-Oxo-4-methyl-3-carboxypentanoate decarboxylation (EC 1.1.1.85), spontaneous (no gene).
- 3-Carboxy-2-hydroxy-4-methylpentanoate <-> 2-Isopropylmaleate + H2O in the cytosol. 3-isopropylmalate dehydratase (EC 4.2.1.33), encoded by WP_066044788.1 or (WP_066044788.1 and WP_066044790.1).
- L-Threonine -> 2-Oxobutanoate + Ammonium in the cytosol. L-threonine deaminase (EC 4.3.1.19), encoded by WP_066044315.1.
- 2-Oxobutanoate + H+ + Pyruvate -> (S)-2-Aceto-2-hydroxybutanoate + CO2 in the cytosol. 2-aceto-2-hydroxybutanoate synthase (EC 2.2.1.6), encoded by WP_066043854.1 and WP_066043857.1.
- (S)-2-Aceto-2-hydroxybutanoate + H+ + NADPH <-> (R)-2,3-Dihydroxy-3-methylpentanoate + NADP+ in the cytosol. Ketol-acid reductoisomerase (2-Acetolactate) (EC 1.1.1.86), encoded by WP_066043859.1.
- (R)-2,3-Dihydroxy-3-methylpentanoate -> (S)-3-Methyl-2-oxopentanoate + H2O in the cytosol. Dihydroxy-acid dehydratase (2,3-dihydroxy-3-methylpentanoate) (EC 4.2.1.9), encoded by WP_066044698.1.